One subsystem of Leifsonia_xyli_subsp._xyli_str._CTCB07_SEED_model (yw595/SEED), a genome-scale metabolic model of Leifsonia xyli subsp. xyli str. CTCB07: 4 reactions and 3 genes.

reaction | equation | compartment | EC | gene rule | PMID
Acetyl-CoA:orthophosphate acetyltransferase | Phosphate + Acetyl-CoA + H+ <-> CoA + Acetylphosphate | cytosol | 2.3.1.8 | peg.1384 | -
ATP:(d)GMP phosphotransferase | ATP + dGMP <-> ADP + dGDP | cytosol | 2.7.4.8 | peg.482 | -
ATP:(d)GMP phosphotransferase | ATP + GMP <-> ADP + GDP | cytosol | 2.7.4.8 | peg.482 | -
D-Glyceraldehyde-3-phosphate ketol-isomerase | Glyceraldehyde3-phosphate <-> Glycerone-phosphate | cytosol | 5.3.1.1 | peg.546 | -

Subsystem: MLST